Reactions with no subsystem in Gardnerella vaginalis
Subsystem of 2702.337 (emmamglass/bacterialvaginosis_interactions), a genome-scale metabolic model of Gardnerella vaginalis. It holds 83 reactions and 41 genes.
Identifiers like mro:MROS_1678 are KEGG genes, often of other species, which seem to stand in for this genome's matching genes.

- N-Acetyl-beta-D-glucosamine + ATP ⇌ 2-acetamido-2-deoxy-1-O-phosphonato-alpha-D-glucopyranose + ADP + H+ in the cytosol. ATP:N-acetyl-D-glucosamine 1-phosphotransferase (EC 2.7.1.162), encoded by mro:MROS_1678 or cgrn:4412665_01849.
- N-Acetylmuramoyl-Ala + H2O ⇌ N-Acetyl-D-muramoate + L-Alanine in the cytosol. N-Acetylmuramoyl-Ala amidohydrolase (EC 3.5.1.28), encoded by aur:HMPREF9243_1865 or aft:BBF96_05200 or lbh:Lbuc_2119 or cth:Cthe_0605.
- L-ala-L-his + H2O ⇌ L-Histidine + L-Alanine in the cytosol. aminopeptidase (ala-his), no gene assigned.
- L-ala-L-gln + H2O ⇌ L-Alanine + L-Glutamine in the cytosol. aminopeptidase (ala-gln), no gene assigned.
- L-met-L-ala + H2O ⇌ L-Alanine + L-Methionine in the cytosol. aminopeptidase (met-ala), no gene assigned.
- L-ala-L-leu + H2O ⇌ L-Alanine + L-Leucine in the cytosol. aminopeptidase (ala-leu), no gene assigned.
- 0.5 L-Alanine + 0.25 L-Arginine + 0.5 L-Asparagine + 0.5 L-Aspartate + 0.05 L-Cysteine + 0.25 L-Glutamine + 0.5 L-Glutamate + 0.5 Glycine + 0.05 L-Histidine + 0.5 L-Isoleucine + 0.5 L-Leucine + 0.5 L-Lysine + 0.25 L-Methionine + 0.5 L-Phenylalanine + 0.25 L-Proline + 0.5 L-Serine + 0.5 L-Threonine + 0.05 L-Tryptophan + 0.25 L-Tyrosine + 0.5 L-Valine + H2O + 20 ATP → Protein biosynthesis + 20 ADP + 20 Phosphate in the cytosol. Protein biosynthesis, no gene assigned.
- 0.4 Protein biosynthesis + 0.15 RNA transcription + 0.05 DNA replication + 0.05 Lipid + 0.2 Cell Wall polymer + 0.2 Cofactor Pool + 20 H2O + 20 ATP → Biomass + 20 ADP + 20 Phosphate in the cytosol. Biomass Reaction, no gene assigned.
- ATP + D-Fructose ⇌ D-fructose-6-phosphate + ADP + H+ in the cytosol. Fructokinase (EC 2.7.1.1, 2.7.1.4), encoded by gvh:HMPREF9231_0350.
- UDP-L-arabinofuranose ⇌ UDP-L-arabinose in the cytosol. Os03g0599800 protein (EC 5.4.99.30), encoded by lacy:A4V08_23345 or gvg:HMPREF0421_20414.
- Starch ⇌ Dextrin in the cytosol. Alpha-Amylase, Amy3, Putative / 1,4-Alpha-D-Glucan Glucanohydrolase, Putative (EC 3.2.1.1), encoded by gvg:HMPREF0421_20579 or gvg:HMPREF0421_20243.
- Adenylylselenate + ATP ⇌ 3'-Phosphoadenylylselenate + ADP + H+ in the cytosol. ATP:adenylylsulfate 3'-phosphotransferase (EC 2.7.1.25), encoded by gak:X907_0578 or rpe:RPE_1761 or azt:TSH58p_03810 or abq:ABAZ39_06030 or pmob:HG718_01310.
- dTDPglucose ⇌ dTDP-galactose in the cytosol. dTDPglucose 4-epimerase (EC 5.1.3.2), encoded by con:TQ29_09885 or gva:HMPREF0424_1119.
- 2 GTP ⇌ cdiGMP + 2 PPi + 2 H+ in the cytosol. Pled (EC 2.7.7.65), encoded by bmx:BMS_2753 or dto:TOL2_C38020 or pcay:FRD00_28285 or cap:CLDAP_13880 or mbu:Mbur_1899.
- CTP + tRNA with a 3' cytidine ⇌ tRNA with a 3' CC + PPi + H+ in the cytosol. CTP:tRNA cytidylyltransferase (EC 2.7.7.72), encoded by scd:Spica_1403.
- tRNA with a 3' CC + ATP ⇌ tRNA with a 3' CCA end + PPi + H+ in the cytosol. ATP:tRNA adenylyltransferase (EC 2.7.7.72), encoded by scd:Spica_1403.
- Cyanoglycoside + H2O ⇌ Cyanohydrin + D-Glucose in the cytosol. Cyanoglycoside glucohydrolase (EC 3.2.1.21), encoded by now:GBF35_11770.
- Galactose + D-Glucose → LACT + H2O in the cytosol. B-Galactosidase (EC 3.2.1.108, 3.2.1.23), encoded by lrs:PX52LOC_03356 or nao:Y958_30200.
- Selenomethionine + H2O + ATP ⇌ Se-Adenosylselenomethionine + Phosphate + PPi + H+ in the cytosol. Atp:L-Selenomethione S-Adenosyltransferase (EC 2.5.1.6), encoded by gvh:HMPREF9231_0802.
- Monocarboxylic acid amide + H2O ⇌ Carboxylic acid + NH3 in the cytosol. Monocarboxylic acid amide amidohydrolase (EC 3.5.1.4), encoded by lagg:B0E33_10030 or vei:Veis_0353.
- ATP + H2CO3 + Holo-[carboxylase] ⇌ Carboxybiotin-carboxyl-carrier protein + ADP + Phosphate + H+ in the cytosol. biotin carboxylase (EC 6.3.4.14), encoded by gvg:HMPREF0421_21230.
- 14 Farnesylfarnesylgeraniol + 37 1-4-Dihydroxy-2-naphthoate ⇌ 47 2dmmq7 + 27 CO2 + 14 PPi + 135 H+ in the cytosol. R05617_c, encoded by gvh:HMPREF9231_0993.
- Se-Adenosylselenohomocysteine + H2O ⇌ Selenohomocysteine + Adenosine in the cytosol. Se-Adenosylselenohomocysteine hydrolase (EC 3.3.1.1), encoded by gvh:HMPREF9231_1173.
- NADP + 6-O-phosphonato-alpha-D-glucopyranose ⇌ NADPH + H+ + 6-phospho-D-glucono-1-5-lactone in the cytosol. Glucose 6-Phosphate Dehydrogenase (G6P-A) (EC 1.1.1.49), encoded by gvg:HMPREF0421_21326.
- 2-Hydroxyethyl-ThPP + Pyruvate ⇌ (2S)-2-hydroxy-2-methyl-3-oxobutanoate + TPP in the cytosol. (S)-2-Acetolactate pyruvate-lyase (carboxylating) (EC 2.2.1.6), encoded by gvh:HMPREF9231_0674.
- 2-Oxobutyrate + 2-Hydroxyethyl-ThPP ⇌ 2-Aceto-2-hydroxybutanoate + TPP in the cytosol. (S)-2-Aceto-2-hydroxybutanoate pyruvate-lyase (carboxylating) (EC 2.2.1.6), encoded by gvh:HMPREF9231_0674.
- Pyruvate + 2-Hydroxyethyl-ThPP ⇌ TPP + ALCTT in the cytosol. 2-Acetolactate pyruvate-lyase (carboxylating) (EC 2.2.1.6), encoded by gvh:HMPREF9231_0674.
- H2S2O3 + O-Acetyl-L-serine + trdrd ⇌ Acetate + H+ + Sulfite + L-Cysteine + trdox in the cytosol. O3-Acetyl-L-serine acetate-lyase (adding hydrogen sulfide) (EC 2.5.1.47, 2.5.1.49), encoded by pfla:Pflav_073950 or gvg:HMPREF0421_21031.
- Citrate ⇌ Acetate + Oxaloacetate in the cytosol. Citrate Oxaloacetate-Lyase (Forming Acetate From The Pro-S Carboxymethyl Group Of Citrate) (EC 4.1.3.6), no gene assigned.
- APS + trdrd ⇌ AMP + H+ + Sulfite + trdox in the cytosol. Amp,Sulfite:Thioredoxin-Disulfide Oxidoreductase(Adenosine-5'-Phosphosulfate-Forming) (EC 1.8.4.10), no gene assigned.
- 3 H2O + NADP + H2S ⇌ NADPH + 5 H+ + Sulfite in the cytosol. Hydrogen Sulfide Nadp Oxidoreductase, no gene assigned.
- L-Cysteine + Dethiobiotin → L-Alanine + 2 H+ + BIOT in the cytosol. biotin synthase (ala-L producing), no gene assigned.
- 0.005 ABEE + 0.005 Ca2+ + 0.005 BIOT + 0.005 PAN + 0.005 Pyridoxol + 0.005 Folate + 0.005 Nicotinamide + 0.005 Riboflavin + 0.005 Thiamin + 0.005 Co2+ + 0.005 Mn2+ + 0.005 Mg + 0.005 Na+ + 0.005 Fe2+ + 0.005 K+ + 0.005 Cl- + 0.005 Acetyl-CoA + 0.0005 CoA + 0.0005 FAD + 0.005 NAD + 0.005 NADH + 0.005 NADP + 0.005 NADPH + 0.005 ATP + 0.005 ADP + 0.5 Phosphate + 0.005 PPi + 0.005 GTP + 0.005 GDP → Cofactor Pool in the cytosol. Cofactor Pool, no gene assigned.
- Base Q + tRNA guanine ⇌ tRNA queuine + Guanine in the cytosol. tRNA-guanine:queuine tRNA-ribosyltransferase (EC 2.4.2.29), encoded by gvh:HMPREF9231_0066.
- H2O [extracellular] + 2 K+ [extracellular] + 3 Na+ [extracellular] + ATP [cytosol] ⇌ 2 K+ [cytosol] + 3 Na+ [cytosol] + ADP [cytosol] + Phosphate [cytosol] + H+ [cytosol]. Sodium Pump (EC 3.6.3.9, 7.2.2.l), no gene assigned.
- 0.5 CTP + 0.5 UTP + 2 ATP + 0.5 GTP + H2O → RNA transcription + 2 ADP + 2 Phosphate + PPi in the cytosol. RNA transcription, no gene assigned.
- 1,2-Diacyl-sn-glycerol dihexadecanoyl + ATP ⇌ 1,2-dihexadecanoyl-sn-glycerol 3-phosphate + ADP in the cytosol. diacylglycerol kinase (n-C16:0) (EC 2.7.1.107), no gene assigned.
- H2O + 1,2-dihexadecanoyl-sn-glycerol 3-phosphate ⇌ 2-hexadecanoyl-sn-glycerol 3-phosphate + H+ + Palmitate in the cytosol. Phospholipase A1 (phosphatidate, n-C16:0) (periplasm) (EC 3.1.1.32), no gene assigned.
- H2O + 2-hexadecanoyl-sn-glycerol 3-phosphate ⇌ 2 H+ + Glycerol-3-phosphate + Palmitate in the cytosol. Lysophospholipase L2 (2-acylglycerophosphotidate, n-C16:0) (EC 3.1.1.5), no gene assigned.
- CDP-1,2-ditetradecanoylglycerol + Glycerol-3-phosphate ⇌ Phosphatidylglycerophosphate ditetradecanoyl + CMP in the cytosol. Phosphatidylglycerol synthase (n-C14:0) (EC 2.7.8.5), no gene assigned.
- 0.005 Phosphatidylglycerol dioctadecanoyl + 0.005 Diglucosyl-1,2 dipalmitoylglycerol + 0.005 Monoglucosyl-1,2 dipalmitoylglycerol + 0.005 Phosphatidylglycerophosphate ditetradecanoyl + 0.005 Phosphatidylglycerophosphate dihexadecanoyl + 0.005 Diglucosyl-1,2 dimyristoylglycerol + 0.005 Monoglucosyl-1,2 dimyristoylglycerol → Lipid in the cytosol. Lipid composition, no gene assigned.
- CDP-1,2-dihexadecanoylglycerol + Glycerol-3-phosphate ⇌ Phosphatidylglycerophosphate dihexadecanoyl + CMP in the cytosol. Phosphatidylglycerol synthase (n-C16:0) (EC 2.7.8.5), no gene assigned.
- Glycerol-3-phosphate + Myristoyl-ACP ⇌ ACP + 1-tetradecanoyl-sn-glycerol 3-phosphate in the cytosol. glycerol-3-phosphate acyltransferase (C14:0) (EC 2.3.1.15), no gene assigned.
- 1-tetradecanoyl-sn-glycerol 3-phosphate + H+ + Myristoyl-ACP ⇌ 1,2-ditetradecanoyl-sn-glycerol 3-phosphate + ACP in the cytosol. 1-tetradecanoyl-sn-glycerol 3-phosphate O-acyltransferase (n-C14:0) (EC 2.3.1.51), no gene assigned.
- 1,2-Diacyl-sn-glycerol ditetradecanoyl + ATP ⇌ 1,2-ditetradecanoyl-sn-glycerol 3-phosphate + ADP in the cytosol. diacylglycerol kinase (n-C14:0) (EC 2.7.1.107), no gene assigned.
- CDP-1,2-ditetradecanoylglycerol + H2O ⇌ CMP + H+ + 1,2-ditetradecanoyl-sn-glycerol 3-phosphate in the cytosol. CDP-Diacylglycerol pyrophostatase (n-C14:0) (EC 3.6.1.26), no gene assigned.
- CDP-1,2-dihexadecanoylglycerol + H2O ⇌ CMP + H+ + 1,2-dihexadecanoyl-sn-glycerol 3-phosphate in the cytosol. CDP-Diacylglycerol pyrophostatase (n-C16:0) (EC 3.6.1.26), no gene assigned.
- L-alanine-D-glutamate-meso-2,6-diaminoheptanedioate-D-alanine + ATP + UDP-MurNAc ⇌ UDP-N-acetylmuramoyl-L-alanyl-D-gamma-glutamyl-meso-2,6-diaminopimelate-D-alanine + ADP + Phosphate + H+ in the cytosol. UDP-N-acetylmuramate:L-alanyl-gamma-D-glutamyl-meso-diaminopimelate-D-alanine ligase, no gene assigned.
- UDP-N-acetylmuramoyl-L-alanyl-D-gamma-glutamyl-meso-2,6-diaminopimelate-D-alanine + H2O ⇌ D-Alanine + UDP-N-acetylmuramoyl-L-alanyl-D-gamma-glutamyl-meso-2-6-diaminopimelate in the cytosol. UDP-N-acetylmuramoyl-L-alanyl-D-gamma-glutamyl-meso-2,6-diaminopimelate-D-alanine L,D-carboxypeptidase, no gene assigned.
- H2O + 1.5 O2 + Phosphate + Pyruvate + H+ ⇌ CO2 + 2 H2O2 + Acetylphosphate in the cytosol. Pyruvate Oxidase (2), no gene assigned.
- NH3 + ribose-5-phosphate + Glyceraldehyde3-phosphate → Pyridoxal phosphate + 4 H2O + Phosphate + H+ in the cytosol. Pyridoxal 5'-Phosphate Synthase (Glutamine Hydrolyzing) (EC 4.3.3.6), no gene assigned.
- 7 Isopentenyldiphosphate + Farnesyldiphosphate ⇌ 7 PPi + 7 H+ + (E,E,E,E,E,E,E,Z,Z) Decaprenyl diphosphate in the cytosol. Decaprenyl diphosphate synthase, no gene assigned.
- (E,E,E,E,E,E,E,Z,Z) Decaprenyl diphosphate + Isopentenyldiphosphate ⇌ PPi + H+ + Bactoprenyl diphosphate in the cytosol. undecaprenyl-diphosphate synthase, no gene assigned.
- UTP + 6-O-phosphonato-beta-D-fructofuranose ⇌ UDP + H+ + 1,6-di-O-phosphonato-beta-D-fructofuranose in the cytosol. UTP:D-fructose-6-phosphate 1-phosphotransferase (EC 2.7.1.11), no gene assigned.
- 3 H2O + 3 NADPH + Selenide ⇌ 3 NADP + 10 H+ + Selenite in the cytosol. Hydrogen selenide:NADP+ oxidoreductase (EC 1.8.1.2), no gene assigned.
- 3 H2O + Selenide + 6 Oxidizedferredoxin ⇌ 7 H+ + Selenite + 6 Reducedferredoxin in the cytosol. Hydrogen-sulfide:ferredoxin oxidoreductase (EC 1.8.7.1), no gene assigned.
- 6 H2O + 6 NAD + 5 O2 + 6 CoA + Tetradecenoyl-CoA ⇌ 6 NADH + 7 Acetyl-CoA + 5 H2O2 + 7 H+ in the cytosol. Fatty acid oxidation (double bond on odd num. carbon), peroxisomal, no gene assigned.
- Lignoceroyl-CoA + 3 H2O + 3 NAD + 3 O2 + 3 CoA ⇌ 3 NADH + 3 Acetyl-CoA + 3 H2O2 + 3 H+ + strcoa in the cytosol. fatty acid oxidation (tetradecansoyl-CoA), peroxisomal, no gene assigned.
- Isopentenyldiphosphate + Farnesylfarnesylgeraniol → Solanesyl diphosphate + PPi + H+ in the cytosol. (E)-Octaprenyl-Diphosphate:Isopentenyl-Diphosphate Octaprenyltranstransferase (EC 2.5.1.-, 2.5.1.84, 2.5.1.85), no gene assigned.
- Isopentenyldiphosphate + Solanesyl diphosphate → (2E,6E,10E,14E,18E,22E,26E,30E,34E)-3,7,11,15,19,23,27,31,35,39-decamethyltetraconta-2,6,10,14,18,22,26,30,34,38-decaen-1-yl diphosphate + PPi + H+ in the cytosol. OPPSYN-RXN (EC 2.5.1.-), no gene assigned.
- Isopentenyldiphosphate + (2E,6E,10E,14E,18E,22E,26E,30E,34E)-3,7,11,15,19,23,27,31,35,39-decamethyltetraconta-2,6,10,14,18,22,26,30,34,38-decaen-1-yl diphosphate → PPi + H+ + Bactoprenyl diphosphate in the cytosol. undecaprenyl-diphosphate synthase, no gene assigned.
- ATP + CoA + tetracosanoate → Lignoceroyl-CoA + PPi + AMP + H+ in the cytosol. fatty-acid--CoA ligase (n-C24:0), peroxisomal, no gene assigned.
- dATP + 0.5 dCTP + TTP + 0.5 dGTP + 4 ATP + H2O → DNA replication + 4 ADP + 4 Phosphate + PPi in the cytosol. DNA replication, no gene assigned.
- H2O + CoA → Adenosine 3-5-bisphosphate + 2 H+ + Phosphopantetheine in the cytosol. AcylCarrierProteinSynthase, no gene assigned.
- Adenosine 3-5-bisphosphate + H2O → Phosphate + AMP in the cytosol. 3'(2'),5'-BISPHOSPHATE-NUCLEOTIDASE-RXN (EC 3.1.3.7), encoded by kst:KSMBR1_2007 or gvg:HMPREF0421_20492 or dal:Dalk_2742.
- H2O + Phosphatidylglycerol dioctadecanoyl ⇌ H+ + ocdca + 2-Acyl-sn-glycero-3-phosphoglycerol octadecanoyl in the cytosol. Phospholipase A1 (phosphatidylglycerol, n-C18:0) (periplasm) (EC 3.1.1.32), no gene assigned.
- 2-Acyl-sn-glycero-3-phosphoglycerol octadecanoyl + H2O ⇌ Glycerophosphoglycerol + H+ + ocdca in the cytosol. Lysophospholipase L2 (2-acylglycerophosphoglycerol, n-C18:0) (EC 3.1.1.5), no gene assigned.
- UDP-glucose + 1,2-Diacyl-sn-glycerol ditetradecanoyl ⇌ UDP + Monoglucosyl-1,2 dimyristoylglycerol in the cytosol. myristoyl-UDP-glucosyltransferase (monoglucosyl), no gene assigned.
- Monoglucosyl-1,2 dimyristoylglycerol + UDP-glucose ⇌ Diglucosyl-1,2 dimyristoylglycerol + UDP in the cytosol. myristoyl-UDP-glucosyltransferase (diglucosyl), no gene assigned.
- ProtoporphyrinogenIX ⇌ 6 H+ + Protoporphyrin in the cytosol. protoporphyrinogen oxidase anaerobic, no gene assigned.
- 3 O2 + 6 H+ + ProtoporphyrinogenIX ⇌ 6 H2O + Protoporphyrin in the cytosol. Protoporphyrinogen oxidase (EC 1.3.3.4), no gene assigned.
- Undecaprenyl-diphospho-N-acetylmuramoyl-(N-acetylglucosamine)-L-alanyl-gamma-D-glutamyl-L-lysyl-D-alanyl-D-alanine + Undecaprenyl-diphospho-N-acetylmuramoyl--N-acetylglucosamine-L-ala-D-glu-meso-2-6-diaminopimeloyl-D-ala-D-ala + 4 ATP + H2O → generic peptidoglycan (mass) + Bactoprenyl diphosphate + 0.5 D-Alanine + 4 ADP + 4 Phosphate in the cytosol. Peptidoglycan synthesis, no gene assigned.
- 0.05 Teichoic acid + 1.5 generic peptidoglycan (mass) → Cell Wall polymer in the cytosol. Gram positive cell wall biosynthesis, no gene assigned.
- L-Prolinylglycine + H2O → Glycine + 2 H+ + L-Proline in the cytosol. aminopeptidase (pro-gly) (EC 3.4.11.2), no gene assigned.
- UDP-glucose + 1,2-Diacyl-sn-glycerol dihexadecanoyl ⇌ UDP + Monoglucosyl-1,2 dipalmitoylglycerol in the cytosol. palmitoyl-UDP-glucosyltransferase (monoglucosyl), no gene assigned.
- UDP-glucose + Monoglucosyl-1,2 dipalmitoylglycerol ⇌ UDP + Diglucosyl-1,2 dipalmitoylglycerol in the cytosol. palmitoyl-UDP-glucosyltransferase (diglucosyl), no gene assigned.
- ATP + NH3 + L-Aspartate → L-Asparagine + ADP + Phosphate + H+ in the cytosol. L-Aspartate:ammonia ligase (ADP-forming) (EC 6.3.1.4), no gene assigned.
- N-Acetyl-beta-D-mannosaminyl-1,4-N-acetyl-D- glucosaminyldiphosphoundecaprenol + CDPglycerol → CMP + Teichoic acid in the cytosol. Teichoic acid biosynthesis, no gene assigned.
- H2O + Fructoselysine 6-phosphate ⇌ L-Lysine + D-glucose-6-phosphate in the cytosol. rxn11511 (EC 3.5.-.-), no gene assigned.
- ADP + GTP + H+ ⇌ H2O + Phosphate + AppppA in the cytosol. 5',5'''-P-1,P-4-tetraphosphate phosphorylase, no gene assigned.
- H+ + 5 PRPP + 3 Quinolinate → 6 PPi + 13 CO + 3 Nicotinate ribonucleotide in the cytosol. Nicotinate Nucleotide Pyrophosphate Phosphoribosyltransferase Carboxylating, no gene assigned.
- NAD + 2 Formate + 2 Oxidized-ferredoxins ⇌ NADH + 2 CO2 + H+ + 2 Reduced-ferredoxins in the cytosol. rxn41785_c (EC 1.17.1.11), no gene assigned.
- 40 H2O + 40 ATP + N2 + 12 Reduced-ferredoxins ⇌ 40 ADP + 40 Phosphate + 2 NH3 + 26 H+ + 3 H2 + 12 Oxidized-ferredoxins in the cytosol. rxn41598_c (EC 1.18.6.2), no gene assigned.

Genes: mro:MROS_1678, cgrn:4412665_01849, aur:HMPREF9243_1865, aft:BBF96_05200, lbh:Lbuc_2119, cth:Cthe_0605, gvh:HMPREF9231_0350, lacy:A4V08_23345, gvg:HMPREF0421_20414, gvg:HMPREF0421_20579, gvg:HMPREF0421_20243, gak:X907_0578, rpe:RPE_1761, azt:TSH58p_03810, abq:ABAZ39_06030, pmob:HG718_01310, con:TQ29_09885, gva:HMPREF0424_1119, bmx:BMS_2753, dto:TOL2_C38020, pcay:FRD00_28285, cap:CLDAP_13880, mbu:Mbur_1899, scd:Spica_1403, now:GBF35_11770, gvh:HMPREF9231_0802, kst:KSMBR1_2007, gvg:HMPREF0421_20492, dal:Dalk_2742, lagg:B0E33_10030, vei:Veis_0353, gvg:HMPREF0421_21230, gvh:HMPREF9231_0993, gvh:HMPREF9231_1173, gvg:HMPREF0421_21326, lrs:PX52LOC_03356, nao:Y958_30200, gvh:HMPREF9231_0674, pfla:Pflav_073950, gvg:HMPREF0421_21031, gvh:HMPREF9231_0066